iVnat (biosustain/iVnat): Riboflavin metabolism
Organism: an organism or community that the file does not name
10 reactions and 13 genes.
The model file names no subsystems; reactions are grouped by the subsystem or pathway that their identifiers have in BiGG, VMH, KEGG or MetaCyc, so a group may be only a fragment of its pathway.

- D Ribulose5 phosphate => H plus + 3 4 dihydroxy 2 butanone4 phosphate + Formate in the cytosol_0. D ribulose 5 phosphate formate lyase L 3 4 dihydroxybutan 2 one 4 phosphate forming (EC 4.1.99.12), encoded by (PN96_RS18105 or PN96_RS10245) and (PN96_RS04140 or PN96_RS10245).
- Riboflavin + ATP <=> FMN + H plus + ADP in the cytosol_0. ATP:riboflavin 5'-phosphotransferase (EC 2.7.1.26), encoded by PN96_RS11030 and PN96_RS11030.
- FMN + ATP => PPi + FAD in the cytosol_0. ATP:FMN adenylyltransferase (EC 2.7.7.2), encoded by PN96_RS11030 and PN96_RS11030.
- 3 4 dihydroxy 2 butanone4 phosphate + 4 1 D Ribitylamino 5 aminouracil <=> 6 7 Dimethyl 8 1 D ribityllumazine + H plus + 2 H2O + Phosphate in the cytosol_0. 5 amino 6 D ribitylaminouracil butanedionetransferase (EC 2.5.1.78), encoded by PN96_RS10240 or PN96_RS10240_CDS_1.
- 2 6 7 Dimethyl 8 1 D ribityllumazine + H plus => Riboflavin + 4 1 D Ribitylamino 5 aminouracil in the cytosol_0. 6 7 Dimethyl 8 1 D ribityllumazine 6 7 dimethyl 8 1 D ribityllumazine 2 3 butanediyltransferase (EC 2.5.1.9), encoded by PN96_RS10250.
- 3 H2O + GTP <=> 2 H plus + 2 Amino 5 formylamino 6 5 phosphoribosylaminopyrimidin 43H one + 2 Phosphate in the cytosol_0. GTP 8,9-hydrolase (phosphate-forming) (EC 3.5.4.29), encoded by PN96_RS11660_CDS_1.
- H plus + H2O + 2 5 Diamino 6 5 phosphoribosylamino 4 pyrimidineone => 5 Amino 6 5 phosphoribosylaminouracil + NH3 in the cytosol_0. 2 5 Diamino 6 hydroxy 4 5 phosphoribosylamino pyrimidine 2 aminohydrolase (EC 3.5.4.26), encoded by (PN96_RS10255 and (PN96_RS20080 or PN96_RS10255)) or (PN96_RS19035_CDS_1 or PN96_RS11660 or PN96_RS19035).
- 5 Amino 6 5 phosphoribitylaminouracil + NADP <=> 5 Amino 6 5 phosphoribosylaminouracil + H plus + NADPH in the cytosol_0. 5-amino-6-(5-phosphoribitylamino)uracil:NADP+ 1'-oxidoreductase (EC 1.1.1.193), encoded by PN96_RS10255 or PN96_RS10255.
- 3 H2O + GTP => PPi + 3 H plus + Formate + 2 5 Diamino 6 5 phosphoribosylamino 4 pyrimidineone in the cytosol_0. GTP 7 8 8 9 dihydrolase diphosphate forming (EC 3.5.4.25), encoded by PN96_RS10245 or PN96_RS04140.
- 5 Amino 6 5 phosphoribitylaminouracil + H2O => 4 1 D Ribitylamino 5 aminouracil + Phosphate in the cytosol_0. pyrimidine phosphatase (EC 3.1.3.-, 3.1.3.104), encoded by unknown gene.